AGORA2 Bacteroides caccae CL03T12C61: Chondroitin sulfate degradation
Organism: Bacteroides caccae CL03T12C61
7 reactions.

- chondroitin sulfate A (GalNAc4S-GlcA) proteoglycan + 2 Water => 2 Dimer GalNAc4S-GlcA + Not degradable product CSABCPASE_A/B, Gal4S-Gal-Xyl-L-Ser-protein in the periplasm. Chondroitin sulfate lyase ABC, CS_A, periplasmatic, no gene assigned.
- Dimer GalNAc4S-GlcA + Water => Dimer GalNAc-GlcA + proton + sulfate in the periplasm. chondro-4-sulfatase, periplasmatic, no gene assigned.
- Dimer GalNAc-GlcA + Water => N-acetyl-D-galactosamine + D-glucuronate in the periplasm. beta-glucuronidase/ chondroitinase, periplasmatic, no gene assigned.
- chondroitin sulfate B / dermatan sulfate (IdoA2S-GalNAc4S) proteoglycan + 2 Water => Dimer GalNAc4S-GlcA + Not degradable product CSABCPASE_A/B, Gal4S-Gal-Xyl-L-Ser-protein + Dimer GalNAc4S-IdoA2S in the periplasm. Chondroitin sulfate lyase ABC, CS_B, periplasmatic, no gene assigned.
- Dimer GalNAc4S-IdoA2S + Water => Dimer GalNAc-IdoA2S + proton + sulfate in the periplasm. chondro-4-sulfatase, periplasmatic, no gene assigned.
- chondroitin sulfate C (GalNAc6S-GlcA) proteoglycan + 2 Water => 2 Dimer GalNAc6S-GlcA + Not degradable product CSABCPASE_C, Gal6S-Gal-Xyl-L-Ser-protein in the periplasm. Chondroitin sulfate lyase ABC, CS_C, periplasmatic, no gene assigned.
- Dimer GalNAc6S-GlcA + Water => Dimer GalNAc-GlcA + proton + sulfate in the periplasm. chondro-6-sulfatase, periplasmatic, no gene assigned.